ubiquinol-8 biosynthesis (prokaryotic) in Citrobacter youngae
Subsystem of Citrobacter_youngae_Metacyc (JunGeng/Microbiota-D3), a genome-scale metabolic model of Citrobacter youngae. It holds 7 reactions and 6 genes.

1. 4-hydroxybenzoate octaprenyltransferase, EC 2.5.1.39
   4-Hydroxybenzoate + all-trans-octaprenyl diphosphate → 3-octaprenyl-4-hydroxybenzoate + diphosphate  (system)
   Genes: ubiA

2. 2-octaprenylphenol 6-hydroxylase;2-octaprenylphenol hydroxylase, EC 1.14.13.240
   2-octaprenylphenol + NADPH + oxygen + H+ → 3-(all-trans-octaprenyl)benzene-1,2-diol + NADP+ + H2O  (system)
   Genes: WP_124020894.1

3. 2-octaprenyl-6-hydroxyphenol methylase, EC 2.1.1.222
   3-(all-trans-octaprenyl)benzene-1,2-diol + S-Adenosyl-L-methionine → 2-methoxy-6-(all-trans-octaprenyl)phenol + S-adenosyl-L-homocysteine + H+  (system)
   Genes: ubiG

4. 2-methoxy-6-(all-trans-octaprenyl)phenol 4-hydroxylase;2-octaprenyl-6-methoxyphenol hydroxylase
   2-methoxy-6-(all-trans-octaprenyl)phenol + NADPH + oxygen + H+ → NADP+ + 2-methoxy-6-all trans-octaprenyl-1,4-benzoquinol + H2O  (system)
   Genes: WP_124020895.1

5. 2-octaprenyl-6-methoxy-1,4-benzoquinone methylase, EC 2.1.1.201
   2-methoxy-6-all trans-octaprenyl-1,4-benzoquinol + S-Adenosyl-L-methionine → S-adenosyl-L-homocysteine + 6-methoxy-3-methyl-2-all-trans-octaprenyl-1,4-benzoquinol + H+  (system)
   Genes: ubiE

6. 2-octaprenyl-3-methyl-6-methoxy-1,4-benzoquinol hydroxylase;5-demethoxyubiquinol-8 5-hydroxylase, EC 1.14.99.60
   A(H2) + 6-methoxy-3-methyl-2-all-trans-octaprenyl-1,4-benzoquinol + oxygen → an oxidized electron carrier + 3-demethylubiquinol-8 + H2O  (system)
   Genes: WP_101742418.1

7. 3-demethylubiquinone-8 3-O-methyltransferase, EC 2.1.1.64
   3-demethylubiquinol-8 + S-Adenosyl-L-methionine → S-adenosyl-L-homocysteine + ubiquinol-8 + H+  (system)
   Genes: ubiG